BPE_RA3 (Devlin-Moyer/macaw): Cyanoamino acid metabolism
Organism: an organism or community that the file does not name
5 reactions and 6 genes.

1. Formamide amidohydrolase (R00524), EC 3.5.1.49
   H2O + Formamide <=> Ammonia + Formate  (system)
   Genes: BP1516

2. gamma-Amino-gamma-cyanobutanoate aminohydrolase (R01887), EC 3.5.5.1
   2 H2O + gamma-Amino-gamma-cyanobutanoate => Ammonia + Glutamate  (system)
   Genes: BP2910

3. alpha-Aminopropiononitrile aminohydrolase (R03542), EC 3.5.5.1
   2 H2O + alpha-Aminopropiononitrile => Ammonia + Alanine  (system)
   Genes: BP2910

4. (5-glutamyl)-peptide:amino-acid 5-glutamyltransferase (R03970), EC 2.3.2.2
   L-Glutamate + 3-Cyano-L-alanine => H2O + gamma-Glutamyl-beta-cyanoalanine  (system)
   Genes: BP0252 or BP2693 or BP3052 or BP3107

5. gamma-glutamyl-beta-aminopropiononitrile amidohydrolase (R03971), EC 2.3.2.2
   L-Glutamate + 3-Aminopropiononitrile => H2O + gamma-Glutamyl-beta-aminopropiononitrile  (system)
   Genes: BP0252 or BP2693 or BP3052 or BP3107

Genes: BP1516, BP2910, BP0252, BP2693, BP3052, BP3107